One subsystem of Geobacter sulfurreducens PCA (Dengtongchu/Genome-metabolic-model), a genome-scale metabolic model of Geobacter sulfurreducens PCA: 4 reactions and 1 gene.
The model file names no subsystems; reactions are grouped by the subsystem or pathway that their identifiers have in BiGG, VMH, KEGG or MetaCyc, so a group may be only a fragment of its pathway.

1. Acyl-CoA dehydrogenase (hexanoyl-CoA), EC 1.3.1.44
   H+ + Trans-Hex-2-enoyl-CoA + NADH <-> Hexanoyl-CoA (n-C6:0CoA) + NAD+  (cytosol)

2. Acyl-CoA dehydrogenase (octanoyl-CoA), EC 1.3.99.3
   NAD+ + Octanoyl-CoA (n-C8:0CoA) <-> H+ + NADH + Trans-Oct-2-enoyl-CoA  (cytosol)

3. Acyl-CoA dehydrogenase (tetradecanoyl-CoA), EC 1.3.99.3
   NAD+ + Tetradecanoyl-CoA (n-C14:0CoA) <-> H+ + NADH + Trans-Tetradec-2-enoyl-CoA  (cytosol)

4. HBCH
   (S)-3-Hydroxybutanoyl-CoA + 4 H+ -> Crotonyl-CoA + H2O  (cytosol)
   Genes: AAR34753_1

Subsystem: Fatty Acid Degradation